BiGGr 562_29093: Cysteine Metabolism
Organism: Escherichia coli (genome 562.29093)
12 reactions and 20 genes.
The model file names no subsystems; reactions are grouped by the subsystem or pathway that their identifiers have in BiGG, VMH, KEGG or MetaCyc, so a group may be only a fragment of its pathway.

1. Sulfate adenyltransferase, EC 2.7.7.4
   ATP(4-) + GTP(4-) + H2O + sulfate → 5'-adenylyl sulfate(2-) + GDP(3-) + phosphate + diphosphate(3-)  (cytosol)
   Genes: ALAOHMFO_01888 and ALAOHMFO_01887

2. adenylyl-sulfate kinase, EC 2.7.1.25
   5'-adenylyl sulfate(2-) + ATP(4-) → ADP(3-) + hydron + 3'-phosphonato-5'-adenylyl sulfate(4-)  (cytosol)
   Genes: ALAOHMFO_01886

3. sulfite reductase (NADPH2), EC 1.8.1.2
   5 hydron + 3 NADPH(4-) + sulfite → 3 H2O + hydrogen sulfide + 3 NADP(3-)  (cytosol)
   Genes: ALAOHMFO_01900 and ALAOHMFO_01899

4. cysteine synthase, EC 2.5.1.47, 2.5.1.65
   O-acetyl-L-serine + hydrogen sulfide → acetate + L-cysteine zwitterion + hydron  (cytosol)
   Genes: ALAOHMFO_01525 or ALAOHMFO_01519

5. Cysteine Desulfhydrase, EC 4.4.1.1, 4.4.1.28, 4.4.1.8
   L-cysteine zwitterion + H2O → hydrogen sulfide + ammonium + pyruvate  (cytosol)
   Genes: ALAOHMFO_02252 or ALAOHMFO_03049

6. cysteine transaminase irreversible, EC 2.6.1.1, 2.6.1.3
   2-oxoglutarate(2-) + L-cysteine zwitterion → L-glutamate(1-) + 3-mercaptopyruvate  (cytosol)
   Genes: ALAOHMFO_04946

7. 3-mercaptopyruvate sulfurtransferase, EC 2.8.1.2
   hydrogen cyanide + 3-mercaptopyruvate → hydron + pyruvate + thiocyanate  (cytosol)
   Genes: ALAOHMFO_01616

8. L-cysteine sulfinic acid desulfurase, EC 4.1.1.12, 4.4.1.1
   3-sulfinato-L-alaninate(2-) + 2 hydron → L-alanine + sulfur dioxide  (cytosol)
   Genes: ALAOHMFO_01946 or ALAOHMFO_00121

9. serine O-acetyltransferase, EC 2.3.1.30
   acetyl-CoA(4-) + L-serine ⇌ O-acetyl-L-serine + coenzyme A(4-)  (cytosol)
   Genes: ALAOHMFO_02952

10. 3',5'-bisphosphate nucleotidase, EC 3.1.3.7, 3.1.3.97
   H2O + adenosine 3',5'-bismonophosphate(4-) → adenosine 5'-monophosphate(2-) + phosphate  (cytosol)
   Genes: ALAOHMFO_03717

11. alanyl aminopeptidase (cys-gly), EC 3.4.11.1, 3.4.11.2, 3.4.11.23
   L-cysteinylglycine zwitterion + H2O → L-cysteine zwitterion + glycine  (cytosol)
   Genes: ALAOHMFO_04950 or ALAOHMFO_03762 or ALAOHMFO_01618 or ALAOHMFO_04205

12. D-cysteine desulfhydrase, EC 4.4.1.15
   D-cysteine zwitterion + H2O → hydrogen sulfide + ammonium + pyruvate  (cytosol)
   Genes: ALAOHMFO_05363